gmx (ericamanga/SoybeanSeedModel): Exchange and demand reactions
Organism: an organism or community that the file does not name
90 reactions.

Boundary reactions, cytosol, closed by default: 2-phenylethanol; L-ARABINOSE_c; L-ascorbate; coenzyme A; (1,4-beta-D-glucosyl)n; CONIFERYL-ALCOHOL_c; COUMARYL-ALCOHOL_c; laurate; FAD; GDP-beta;-L-fucose; beta;-D-galactose; GSH; UDP-alpha;-D-galacturonate; indole-3-acetate; maltose; methanethiol; 3-phosphoadenylylsulfate; UDP-L-rhamnose; S-adenosyl-L-methionine; SINAPYL-ALCOHOL_c; Tetrahydrofolate; trans-cinnamate; XYLAN; 2-oxoglutarate; L-ALPHA-ALANINE_c; L-arginine; L-Asparagine; L-aspartate; citrate; L-cysteine; Ethanol; fumarate; 4-AMINO-BUTYRATE_c; L-glutamine; L-glutamate; Glycolate; Glycine; L-histidine; L-Isoleucine; D-threo-isocitrate; L-Leucine; L-lysine; (S)-malate; L-Methionine; L-ornithine; L-Phenylalanine; L-proline; 5-OXOPROLINE_c; L-Serine; succinate; L-Threonine; L-Tryptophan; L-Tyrosine; urea; L-Valine; D-Fructose; L-glutamate; L-ALPHA-ALANINE_c.
Boundary reactions, cytosol, leaves the system: arachidate; Glycerol; Linoleate; Alpha-linolenate; myristate; oleate; palmitate; raffinose; stachyose; stearate; verbascose; CELLWALL_c.
Boundary reactions, plastid, closed by default: CHLOROPHYLL-A_p; CHLOROPHYLL-B_p; STARCH.
Boundary reactions, cytosol, both ways: CO2; H2O; oxygen; H+.
Boundary reactions, vacuole, closed by default: CA+2_v; K+_v; Phosphate; Sulfate.
Boundary reactions, cytosol, enters the system: IRON(II); D-Fructose; beta;-D-glucose; sucrose; L-Asparagine; L-glutamine.
Boundary reactions, mitochondrion, closed by default: NITRIC-OXIDE_m.
Boundary reactions, plastid, enters the system: Photon; STARCH.